One subsystem of iCN718 strain model 470.2674, a genome-scale metabolic model of Acinetobacter baumannii strain 470.2674: 27 reactions and 15 genes.

1. DTMP kinase, EC 2.7.4.12, 2.7.4.13, 2.7.4.9
   ATP C10H12N5O13P3 + DTMP C10H13N2O8P ⇌ ADP C10H12N5O10P2 + DTDP C10H13N2O11P2  (cytosol)
   Genes: ABAYE0933

2. Nucleoside-diphosphate kinase (ATP:dTDP), EC 2.7.4.6
   ATP C10H12N5O13P3 + DTDP C10H13N2O11P2 ⇌ ADP C10H12N5O10P2 + DTTP C10H13N2O14P3  (cytosol)
   Genes: ABAYE3267

3. Cytidylate kinase (CMP), EC 2.7.4.14, 2.7.4.25
   ATP C10H12N5O13P3 + CMP C9H12N3O8P ⇌ ADP C10H12N5O10P2 + CDP C9H12N3O11P2  (cytosol)
   Genes: ABAYE2062

4. Nucleoside-diphosphate kinase (ATP:CDP), EC 2.7.4.6
   ATP C10H12N5O13P3 + CDP C9H12N3O11P2 ⇌ ADP C10H12N5O10P2 + CTP C9H12N3O14P3  (cytosol)
   Genes: ABAYE3267

5. DCTP deaminase, EC 3.5.4.13
   CTP C9H12N3O14P3 + H2O + H+ → Ammonium + UTP C9H11N2O15P3  (cytosol)
   Genes: ABAYE3025

6. CTP synthase (glutamine), EC 6.3.4.2
   ATP C10H12N5O13P3 + L-Glutamine + H2O + UTP C9H11N2O15P3 → ADP C10H12N5O10P2 + CTP C9H12N3O14P3 + L-Glutamate + 2 H+ + Phosphate  (cytosol)
   Genes: pyrG

7. Nucleoside triphosphate pyrophosphorylase (utp), EC 3.6.1.8, 3.6.1.9
   H2O + UTP C9H11N2O15P3 → H+ + Diphosphate + UMP C9H11N2O9P  (cytosol)
   Genes: ABAYE3179

8. Uracil phosphoribosyltransferase, EC 2.4.2.9
   5-Phospho-alpha-D-ribose 1-diphosphate + Uracil ⇌ Diphosphate + UMP C9H11N2O9P  (cytosol)
   Genes: ABAYE3047

9. 5'-nucleotidase (UMP), EC 3.1.3.5
   H2O + UMP C9H11N2O9P → Phosphate + Uridine  (cytosol)
   Genes: ABAYE1047 or ABAYE1886

10. Ribonucleoside-diphosphate reductase (CDP), EC 1.17.4.1
   CDP C9H12N3O11P2 + Reduced thioredoxin → DCDP C9H12N3O10P2 + H2O + Oxidized thioredoxin  (cytosol)
   Genes: ABAYE3065 and ABAYE3067

11. Nucleoside-diphosphate kinase (ATP:dCDP), EC 2.7.4.6
   ATP C10H12N5O13P3 + DCDP C9H12N3O10P2 ⇌ ADP C10H12N5O10P2 + DCTP C9H12N3O13P3  (cytosol)
   Genes: ABAYE3267

12. DCTP deaminase, EC 3.5.4.13
   DCTP C9H12N3O13P3 + H2O + H+ → DUTP C9H11N2O14P3 + Ammonium  (cytosol)
   Genes: ABAYE3025

13. Nucleoside-diphosphate kinase (ATP:dUDP), EC 2.7.4.6
   ATP C10H12N5O13P3 + DUDP C9H11N2O11P2 ⇌ ADP C10H12N5O10P2 + DUTP C9H11N2O14P3  (cytosol)
   Genes: ABAYE3267

14. DUTP diphosphatase, EC 3.6.1.-, 3.6.1.23, 3.6.1.9
   DUTP C9H11N2O14P3 + H2O → DUMP C9H11N2O8P + H+ + Diphosphate  (cytosol)
   Genes: ABAYE3179 or ABAYE2929

15. Uridylate kinase (dUMP), EC 2.7.4.13, 2.7.4.4, 2.7.4.9
   ATP C10H12N5O13P3 + DUMP C9H11N2O8P ⇌ ADP C10H12N5O10P2 + DUDP C9H11N2O11P2  (cytosol)
   Genes: ABAYE0933

16. Cytidylate kinase (dCMP), EC 2.7.4.13, 2.7.4.14, 2.7.4.25
   ATP C10H12N5O13P3 + DCMP C9H12N3O7P ⇌ ADP C10H12N5O10P2 + DCDP C9H12N3O10P2  (cytosol)
   Genes: ABAYE2062

17. Thioredoxin reductase (NADPH), EC 1.6.4.5, 1.8.1.9
   H+ + NADPH + Oxidized thioredoxin → NADP+ + Reduced thioredoxin  (cytosol)
   Genes: ABAYE2940 or ABAYE3661

18. Ribonucleoside-diphosphate reductase (UDP), EC 1.17.4.1
   Reduced thioredoxin + UDP C9H11N2O12P2 → DUDP C9H11N2O11P2 + H2O + Oxidized thioredoxin  (cytosol)
   Genes: ABAYE3065 and ABAYE3067

19. Deoxyuridine phosphorylase, EC 2.4.2.1, 2.4.2.2, 2.4.2.3
   Deoxyuridine + Phosphate → 2-Deoxy-D-ribose 1-phosphate + Uracil  (cytosol)

20. Pseudouridylate synthase
   2 H+ + Alpha-D-Ribose 5-phosphate + Uracil ⇌ H2O + Pseudouridine 5 phosphate C9H11N2O9P  (cytosol)
   Genes: ABAYE1445

21. Cytosine deaminase, EC 3.5.4.1
   Cytosine + H2O + H+ ⇌ Ammonium + Uracil  (cytosol)

22. 5'-nucleotidase (CMP), EC 3.1.3.5, 3.1.3.91
   CMP C9H12N3O8P + H2O → Cytidine + Phosphate  (cytosol)
   Genes: ABAYE1047 or ABAYE1886

23. Cytidine deaminase, EC 3.5.4.5
   Cytidine + H2O + H+ → Ammonium + Uridine  (cytosol)

24. 5'-nucleotidase (dCMP), EC 3.1.3.5, 3.1.3.89
   DCMP C9H12N3O7P + H2O → Deoxycytidine + Phosphate  (cytosol)
   Genes: ABAYE1047 or ABAYE1886

25. 5'-nucleotidase (dTMP), EC 3.1.3.35, 3.1.3.5, 3.1.3.89
   DTMP C10H13N2O8P + H2O → Phosphate + Thymidine C10H14N2O5  (cytosol)
   Genes: ABAYE1047 or ABAYE1886

26. Thymidine phosphorylase, EC 2.4.2.2, 2.4.2.4
   Phosphate + Thymidine C10H14N2O5 → 2-Deoxy-D-ribose 1-phosphate + Thymine C5H6N2O2  (cytosol)

27. 5-Methylcytosine aminohydrolase, EC 3.5.4.1
   5-Methylcytosine + H2O + H+ → Ammonium + Thymine C5H6N2O2  (cytosol)

Subsystem: Pyrimidine metabolism